# Phosphatidylethanolamine Biosynthesis PE(22:5(7Z,10Z,13Z,16Z,19Z)/20:3(5Z,8Z,11Z)) (PW168811)

Organism: Rattus norvegicus
Category: Metabolic
Propagated by homology from PW016667

## Description
Phosphatidylethanolamines (PE) are a class of phospholipids that incorporate a phosphoric acid headgroup into a diacylglycerol backbone. They are the second most abundant phospholipid in eukaryotic cell membranes, and contrary to phosphatidylcholine, it is concentrated with phosphatidylserine in the cell membrane's inner leaflet. In Homo sapiens, there exist two phosphatidylethanolamine biosynthesis pathways. In the visualization, all enzymes that are dark green in colour are membrane-localized. The first pathway synthesizes phosphatidylethanolamine from ethanolamine via the Kennedy pathway. First, the cytosol-localized enzyme choline/ethanolamine kinase catalyzes the conversion of choline into phosphocholine. Second, choline-phosphate cytidylyltransferase, localized to the endoplasmic reticulum membrane, catalyzes the conversion of phosphocholine to CDP-choline. Last, choline/ethanolaminephosphotransferase catalyzes phosphatidylcholine biosynthesis from CDP-choline. It requires either magnesium or manganese ions as cofactors. Phosphatidylethanolamine is also synthesized from phosphatidylserine at the mitochondrial inner membrane by phosphatidylserine decarboxylase. Phosphatidylserine, itself, is synthesized using a base-exchange reaction with phosphatidylcholine. This reaction is catalyzed by phosphatidylserine synthase which is located in the endoplasmic reticulum membrane.

## Reactions among these elements
1. Ethanolamine + Adenosine triphosphate => O-Phosphoethanolamine + Adenosine diphosphate + Hydrogen Ion; enzyme: Choline/ethanolamine kinase (Chka)
2. CDP-ethanolamine + DG(22:5(7Z,10Z,13Z,16Z,19Z)/20:3(5Z,8Z,11Z)/0:0) => Cytidine monophosphate + PE(22:5(7Z,10Z,13Z,16Z,19Z)/20:3(5Z,8Z,11Z)); enzyme: Choline/ethanolaminephosphotransferase
3. PC(22:5(7Z,10Z,13Z,16Z,19Z)/20:3(5Z,8Z,11Z)) + L-Serine => Choline + PS(22:5(7Z,10Z,13Z,16Z,19Z)/20:3(5Z,8Z,11Z)); enzyme: Phosphatidylserine synthase
4. PS(22:5(7Z,10Z,13Z,16Z,19Z)/20:3(5Z,8Z,11Z)) => PE(22:5(7Z,10Z,13Z,16Z,19Z)/20:3(5Z,8Z,11Z)) + Carbon dioxide; enzyme: Phosphatidylserine decarboxylase

## Proteins
Choline/ethanolamine kinase; Choline-phosphate cytidylyltransferase B; PhosphatidylSerine SYnthase; Choline/EthanolaminePhosphoTransferase

## Genes in the diagram
Etnk2, Pcyt1b, Ptdss1, Pisd, Selenoi

## Metabolites
Adenosine diphosphate; Adenosine triphosphate; Carbon dioxide; CDP-ethanolamine; Choline; Cytidine monophosphate; Cytidine triphosphate; DG(22:5(7Z,10Z,13Z,16Z,19Z)/20:3(5Z,8Z,11Z)/0:0); Ethanolamine; Hydrogen Ion; L-Serine; O-Phosphoethanolamine; PC(22:5(7Z,10Z,13Z,16Z,19Z)/20:3(5Z,8Z,11Z)); PE(22:5(7Z,10Z,13Z,16Z,19Z)/20:3(5Z,8Z,11Z)); Phosphatidylcholine; PS(22:5(7Z,10Z,13Z,16Z,19Z)/20:3(5Z,8Z,11Z)); Pyrophosphate